Quorum sensing - Helicobacter pylori oki154
KEGG pathway hpye02024
Organism: Helicobacter pylori oki154 (Prokaryotes > Bacteria > Campylobacterota > Helicobacter)
The steps and any description are KEGG's general ones. This genome's genes are matched to them by orthology.
Class: Cellular Processes > Cellular community - prokaryotes

Quorum sensing (QS) is a regulatory system that allows bacteria to share information about cell density and adjust gene expression accordingly. All QS bacteria produce and release chemical signal molecules called autoinducers (AIs) that increase in concentration as a function of cell density. The most commonly studied AIs belong to one of the following three categories: acylated homoserine lactones, also referred to as AI-1, used by Gram-negative bacteria; peptide signals, used by Gram-positive bacteria; and AI-2, used by both Gram-negative and Gram-positive bacteria. QS can be divided into at least 4 steps: production of AIs by the bacterial cell; release of AIs, either actively or passively, into the surrounding environment; recognition of AIs by specific receptors; and leading to changes in gene regulation once they exceed a threshold concentration. The processes controlled by QS include virulence, competence, conjugation, antibiotic production, motility, sporulation, and biofilm formation.

Interactions and regulation (reference wiring, genes placed by orthology):
HPOKI154_00610 [luxS] is linked to R-THMF (relation type not given).

Genes:
HPOKI154_00610: S-ribosylhomocysteinase [K07173; EC 4.4.1.21]
HPOKI154_06480: anthranilate synthase [K01657; EC 4.1.3.27]
HPOKI154_06475: anthranilate synthase subunit II [K01658; EC 4.1.3.27]
HPOKI154_00740: phospho-2-dehydro-3-deoxyheptonate aldolase [K01626; EC 2.5.1.54]
HPOKI154_04080: GTP cyclohydrolase [K01497; EC 3.5.4.25]
HPOKI154_07540: riboflavin biosynthesis protein RibG [K11752; EC 3.5.4.26, 1.1.1.193]
HPOKI154_07245: insertase [K03217]
HPOKI154_06035: preprotein translocase subunit SecE [K03073]
HPOKI154_06345: preprotein translocase subunit SecG [K03075]
HPOKI154_06580: preprotein translocase subunit SecY [K03076]
HPOKI154_00250: preprotein translocase subunit YajC [K03210]
secA (HPOKI154_03995): preprotein translocase subunit SecA [K03070; EC 7.4.2.8]
HPOKI154_03885: cell division protein FtsY [K03110]
HPOKI154_05745: signal recognition particle [K03106; EC 3.6.5.4]
